One subsystem of KBase model GCF_001005905.1, a genome-scale metabolic model of Salinicoccus halodurans: 4 reactions and 2 genes.
The model file names no subsystems; reactions are grouped by the subsystem or pathway that their identifiers have in BiGG, VMH, KEGG or MetaCyc, so a group may be only a fragment of its pathway.

reaction | equation | compartment | EC | gene rule | PMID
rxn04713 | Succinyl-CoA + Naphthyl-2-methyl-succinic acid <=> Succinate + Naphthyl-2-methyl-succinyl-CoA | cytosol | 2.8.3.- | AAT16_RS08945 | -
salicylate,NADH:oxygen oxidoreductase (1-hydroxylating,decarboxylating) | NADH + O2 + 2 H+ + 3-Methylsalicylate => H2O + NAD + CO2 + 3-Methylcatechol | cytosol | 1.14.13.1 | AAT16_RS11265 | -
salicylate,NADH:oxygen oxidoreductase (1-hydroxylating,decarboxylating) | NADH + O2 + 2 H+ + m-Cresotic acid => H2O + NAD + CO2 + 4-Methylcatechol | cytosol | 1.14.13.1 | AAT16_RS11265 | -
salicylate,NADH:oxygen oxidoreductase (1-hydroxylating,decarboxylating) | NADH + O2 + 2 H+ + 4-Hydroxymethylsalicylate => H2O + NAD + CO2 + 4-Hydroxymethylcatechol | cytosol | 1.14.13.1 | AAT16_RS11265 | -

Subsystem: Naphthalene degradation